One subsystem of 1174_or_mb1_mdr_rdr_dp_mb2_lib_bz_fix (JorgeAEP/JorgeEspejel_MasterThesis), a genome-scale metabolic model of an organism or community that the file does not name: 24 reactions and 35 genes.
The model file names no subsystems; reactions are grouped by the subsystem or pathway that their identifiers have in BiGG, VMH, KEGG or MetaCyc, so a group may be only a fragment of its pathway.

- (S)-3-Hydroxyisobutyryl-CoA + H2O => 3-Hydroxy-2-methylpropanoate + Coenzyme A + H+ in the cytosol. 3-hydroxyisobutyryl-CoA hydrolase (EC 3.1.2.4), encoded by CMLODL_02606.
- 3-Hydroxy-2-methylpropanoate + Nicotinamide adenine dinucleotide => H+ + (S)-Methylmalonate semialdehyde + Nicotinamide adenine dinucleotide - reduced in the cytosol. 3-hydroxyisobutyrate dehydrogenase (EC 1.1.1.35), encoded by CMLODL_03480.
- L-Alanine + (S)-Methylmalonate semialdehyde <=> L-3-Amino-isobutanoate + Pyruvate in the cytosol. L 3 aminoisobutyrate transaminase, encoded by CMLODL_04841.
- 2-Oxobutanoate + H+ + Pyruvate => (S)-2-Aceto-2-hydroxybutanoate + CO2 in the cytosol. 2-aceto-2-hydroxybutanoate synthase (EC 2.2.1.6), encoded by CMLODL_00888 or CMLODL_00943 or CMLODL_02214 or CMLODL_02513 or CMLODL_03281 or CMLODL_04502 or CMLODL_05026 or (CMLODL_02513 and CMLODL_02514).
- (S)-2-Aceto-2-hydroxybutanoate + H+ + Nicotinamide adenine dinucleotide phosphate - reduced <=> (R)-2,3-Dihydroxy-3-methylpentanoate + Nicotinamide adenine dinucleotide phosphate in the cytosol. Ketol-acid reductoisomerase (2-Acetolactate) (EC 1.1.1.86), encoded by CMLODL_02515.
- (R)-2,3-Dihydroxy-3-methylpentanoate => (S)-3-Methyl-2-oxopentanoate + H2O in the cytosol. Dihydroxy-acid dehydratase (2,3-dihydroxy-3-methylpentanoate) (EC 4.2.1.9), encoded by CMLODL_02378 or CMLODL_04016.
- 2-Oxoglutarate + L-Isoleucine <=> (S)-3-Methyl-2-oxopentanoate + L-Glutamate in the cytosol. Isoleucine transaminase (EC 2.6.1.42), encoded by CMLODL_00065.
- 2-Oxoglutarate + L-Leucine <=> 4-Methyl-2-oxopentanoate + L-Glutamate in the cytosol. Leucine transaminase (EC 2.6.1.42, 2.6.1.6, 2.6.1.67), encoded by CMLODL_00065.
- 2-Oxoglutarate + L-Valine <=> 3-Methyl-2-oxobutanoate + L-Glutamate in the cytosol. Valine transaminase (EC 2.6.1.42, 2.6.1.6), encoded by CMLODL_04339.
- 3-Methyl-2-oxobutanoate + Acetyl-CoA + H2O => 3-Carboxy-3-hydroxy-4-methylpentanoate + Coenzyme A + H+ in the cytosol. 2-isopropylmalate synthase (EC 2.3.3.13), encoded by CMLODL_02517 or CMLODL_02518.
- 2-Isopropylmaleate + H2O <=> 3-Carboxy-3-hydroxy-4-methylpentanoate in the cytosol. 2-isopropylmalate hydratase (EC 4.2.1.33), encoded by CMLODL_01862 or CMLODL_03507 or CMLODL_03813 or (CMLODL_01861 and CMLODL_01862) or (CMLODL_03813 and CMLODL_03815).
- 3-Methyl-2-oxobutanoate + L-Alanine <=> Pyruvate + L-Valine in the cytosol. Valine-pyruvate aminotransferase (EC 2.6.1.66), encoded by CMLODL_00352 or CMLODL_01959.
- H+ + 2 Pyruvate => (S)-2-Acetolactate + CO2 in the cytosol. Acetolactate synthase (EC 2.2.1.6), encoded by CMLODL_00888 or CMLODL_00943 or CMLODL_02214 or CMLODL_02513 or CMLODL_03281 or CMLODL_04502 or CMLODL_05026 or (CMLODL_02513 and CMLODL_02514).
- (R)-2,3-Dihydroxy-3-methylbutanoate + Nicotinamide adenine dinucleotide phosphate <=> (S)-2-Acetolactate + H+ + Nicotinamide adenine dinucleotide phosphate - reduced in the cytosol. Ketol-acid reductoisomerase (2,3-dihydroxy-3-methylbutanoate) (EC 1.1.1.383, 1.1.1.86), encoded by CMLODL_02515.
- 2 Isobutyryl-CoA + O2 => 2 2-Methylprop-2-enoyl-CoA + 2 H2O in the cytosol. Acyl CoA dehydrogenase  isobutyryl CoA (EC 1.3.99.2), encoded by CMLODL_03543.
- (R)-2,3-Dihydroxy-3-methylbutanoate => 3-Methyl-2-oxobutanoate + H2O in the cytosol. Dihydroxy-acid dehydratase (2,3-dihydroxy-3-methylbutanoate) (EC 4.2.1.9), encoded by CMLODL_02378 or CMLODL_04016.
- 3-Carboxy-2-hydroxy-4-methylpentanoate + Nicotinamide adenine dinucleotide => 3-Carboxy-4-methyl-2-oxopentanoate + H+ + Nicotinamide adenine dinucleotide - reduced in the cytosol. 3-isopropylmalate dehydrogenase (EC 1.1.1.85), encoded by CMLODL_03178 or CMLODL_03816.
- 3-Carboxy-4-methyl-2-oxopentanoate + H+ => 4-Methyl-2-oxopentanoate + CO2 in the cytosol. 2-Oxo-4-methyl-3-carboxypentanoate decarboxylation (EC 1.1.1.85), spontaneous (no gene).
- 3-Carboxy-2-hydroxy-4-methylpentanoate <=> 2-Isopropylmaleate + H2O in the cytosol. 3-isopropylmalate dehydratase (EC 4.2.1.33), encoded by CMLODL_01862 or CMLODL_03507 or CMLODL_03813 or (CMLODL_01861 and CMLODL_01862) or (CMLODL_03813 and CMLODL_03815).
- 3-Methylbutanoic acid + ATP + Coenzyme A => AMP + Isovaleryl-CoA + Diphosphate in the cytosol. Isovaleryl CoA synthetase, encoded by CMLODL_03142.
- Flavin adenine dinucleotide oxidized + 2-methylbutanoyl-CoA => Flavin adenine dinucleotide reduced + 4 H+ + Trans-2-Methylbut-2-enoyl-CoA in the cytosol. MB2CFO, encoded by CMLODL_03543 or CMLODL_04559.
- 2-Methyl-3-oxopropanoate + Coenzyme A + Nicotinamide adenine dinucleotide => CO2 + Nicotinamide adenine dinucleotide - reduced + Propanoyl-CoA in the cytosol. Methylmalonate semialdehyde dehydrogenase (EC 1.2.1.27), encoded by CMLODL_05297 or CMLODL_05518.
- L-Threonine => 2-Oxobutanoate + Ammonium in the cytosol. L-threonine deaminase (EC 4.3.1.19), encoded by CMLODL_00347 or CMLODL_00609 or CMLODL_05406.
- 2-Oxobutanoate + Hydroxy ethyl Thiamin diphosphate => (S)-2-Aceto-2-hydroxybutanoate + Thiamine diphosphate in the cytosol. Isoleucine biosynthesi step i, encoded by CMLODL_00888 or CMLODL_02513 or CMLODL_04502.

Subsystem: Valine, leucine, and isoleucine metabolism